Protein Degradation in an organism or community that the file does not name
Subsystem of 2016_06_23_gapped_meoh_producing (austinmprince/SystemsBio), a genome-scale metabolic model of an organism or community that the file does not name. It holds 19 reactions and 2 genes.

- H+ + H2O + met-L-ala-L <=> L-Methionine + L-Alanine in the cytosol. aminopeptidase, encoded by MMP1204 or MMP1444.
- H2O + ala-L-Thr-L <=> L-Alanine + L-Threonine in the cytosol. aminopeptidase, encoded by MMP1204 or MMP1444.
- H2O + ala-L-glu-L <=> L-Alanine + L-Glutamate in the cytosol. aminopeptidase, encoded by MMP1204 or MMP1444.
- H2O + gly-glu-L <=> Glycine + L-Glutamate in the cytosol. aminopeptidase, encoded by MMP1204 or MMP1444.
- H2O + gly-asp-L <=> L-Aspartate + Glycine in the cytosol. aminopeptidase (EC 3.4.13.18), encoded by MMP1204 or MMP1444.
- H2O + Gly-Cys <=> Glycine + L-Cysteine in the cytosol. Gly-Cys aminopeptidase (EC 3.4.11.2), encoded by MMP1204 or MMP1444.
- H2O + gly-asn-L <=> Glycine + L-Asparagine in the cytosol. aminopeptidase, encoded by MMP1204 or MMP1444.
- H2O + Gly-Leu <=> Glycine + L-Leucine in the cytosol. Gly-Leu aminopeptidase (EC 3.4.11.2), encoded by MMP1204 or MMP1444.
- H2O + L-alanylglycine <=> L-Alanine + Glycine in the cytosol. aminopeptidase (EC 3.4.13.18), encoded by MMP1204 or MMP1444.
- H2O + Cys-Gly <=> Glycine + L-Cysteine in the cytosol. membrane alanyl aminopeptidase (EC 3.4.11.2, 3.4.11.1, 3.4.11.23, 3.4.13.3), encoded by MMP1204 or MMP1444.
- H2O + Gly-Gln <=> Glycine + L-Glutamine in the cytosol. aminopeptidase (EC 3.4.13.18), encoded by MMP1204 or MMP1444.
- H2O + Gly-Phe <=> Glycine + L-Phenylalanine in the cytosol. Gly-Phe aminopeptidase (EC 3.4.11.2), encoded by MMP1204 or MMP1444.
- H2O + Gly-Tyr <=> Glycine + L-Tyrosine in the cytosol. Gly-Try aminopeptidase (EC 3.4.11.2), encoded by MMP1204 or MMP1444.
- H2O + Gly-Met <=> L-Methionine + Glycine in the cytosol. aminopeptidase (EC 3.4.13.18), encoded by MMP1204 or MMP1444.
- H2O + Ala-Gln <=> L-Alanine + L-Glutamine in the cytosol. aminopeptidase (EC 3.4.13.18), encoded by MMP1204 or MMP1444.
- H2O + ala-L-asp-L <=> L-Alanine + L-Aspartate in the cytosol. aminopeptidase (EC 3.4.13.18), encoded by MMP1204 or MMP1444.
- H2O + Ala-His <=> L-Alanine + L-Histidine in the cytosol. aminopeptidase (EC 3.4.13.18), encoded by MMP1204 or MMP1444.
- H2O + gly-pro-L => H+ + Glycine + L-Proline in the cytosol. aminopeptidase, encoded by MMP1204 or MMP1444.
- H2O + Ala-Leu => L-Alanine + L-Leucine in the cytosol. aminopeptidase (EC 3.4.13.18), encoded by MMP1204 or MMP1444.